One subsystem of AGORA 1.03 Fusobacterium nucleatum subsp. animalis D11, a genome-scale metabolic model of Fusobacterium nucleatum subsp. animalis D11: 6 reactions and 4 genes.

reaction | equation | compartment | EC | gene rule | PMID
Amylomaltase (maltotriose) | Maltose + maltotriose => D-glucose + Maltotetraose | cytosol | 2.4.1.25 | 556264.3.peg.88 | -
Amylomaltase (maltotetraose) | Maltose + Maltotetraose => D-glucose + maltopentaose | cytosol | 2.4.1.25 | 556264.3.peg.88 | -
Amylomaltase (maltopentaose) | Maltose + maltopentaose => D-glucose + Maltohexaose | cytosol | 2.4.1.25 | 556264.3.peg.88 | -
Amylomaltase (maltohexaose) | Maltose + Maltohexaose => D-glucose + maltoheptaose | cytosol | 2.4.1.25 | 556264.3.peg.88 | -
Glycogen phosphorylase | Glycogen + H+ + phosphate <=> D-Glucose 1-phosphate + glycogen(n-1) | cytosol | - | 556264.3.peg.87 | -
Glycogen synthase ADPGlc | ADP alpha-D-glucoside(2-) + glycogen(n-1) <=> ADP + Glycogen | cytosol | - | 556264.3.peg.2323 and 556264.3.peg.2324 | -

Subsystem: Starch and sucrose metabolism